reference_database_800 (csiro/PLUM): Nucleotide Salvage Pathway
Organism: Pseudomonas aeruginosa PAO1
24 reactions and 6 genes.
The model file names no subsystems; reactions are grouped by the subsystem or pathway that their identifiers have in BiGG, VMH, KEGG or MetaCyc, so a group may be only a fragment of its pathway.

1. adenine deaminase, EC 3.5.4.2
   Adenine + H2O + H+ -> Hypoxanthine + Ammonium  (cytosol)
   Genes: PA0148

2. hypoxanthine phosphoribosyltransferase (Hypoxanthine), EC 2.4.2.8
   Hypoxanthine + 5-Phospho-alpha-D-ribose 1-diphosphate -> IMP + Diphosphate  (cytosol)
   Genes: PA4645

3. 5'-nucleotidase (IMP), EC 3.1.3.5, 3.1.3.99
   H2O + IMP -> Inosine + Phosphate  (cytosol)
   Genes: surE [PA3625]

4. Purine-nucleoside phosphorylase (Inosine), EC 2.4.2.1, 2.4.2.15
   Inosine + Phosphate -> Alpha-D-Ribose 1-phosphate + Hypoxanthine  (cytosol)

5. cytidylate kinase (CMP), EC 2.7.4.14, 2.7.4.25
   ATP + CMP <-> CDP + ADP  (cytosol)
   Genes: cmk [PA3163]

6. guanine phosphoribosyltransferase, EC 2.4.2.22, 2.4.2.7, 2.4.2.8
   5-Phospho-alpha-D-ribose 1-diphosphate + Guanine -> GMP + Diphosphate  (cytosol)
   Genes: PA4645

7. 5'-nucleotidase (GMP), EC 3.1.3.5
   GMP + H2O -> Guanosine + Phosphate  (cytosol)
   Genes: surE [PA3625]

8. Guanosine kinase, EC 2.7.1.73
   ATP + Guanosine -> ADP + GMP + H+  (cytosol)

9. 5'-nucleotidase (dUMP), EC 3.1.3.5, 3.1.3.89
   dUMP + H2O -> Deoxyuridine + Phosphate  (cytosol)
   Genes: surE [PA3625]

10. 5'-nucleotidase (XMP), EC 3.1.3.5
   H2O + Xanthosine 5'-phosphate -> Xanthosine + Phosphate  (cytosol)
   Genes: surE [PA3625]

11. 5'-nucleotidase (UMP), EC 3.1.3.5
   H2O + UMP -> Uridine + Phosphate  (cytosol)
   Genes: surE [PA3625]

12. 5'-nucleotidase (dCMP), EC 3.1.3.5, 3.1.3.89
   dCMP + H2O -> Deoxycytidine + Phosphate  (cytosol)
   Genes: surE [PA3625]

13. 5'-nucleotidase (CMP), EC 3.1.3.5, 3.1.3.91
   CMP + H2O -> Cytidine + Phosphate  (cytosol)
   Genes: surE [PA3625]

14. 5'-nucleotidase (dTMP), EC 3.1.3.35, 3.1.3.5, 3.1.3.89
   dTMP + H2O -> Thymidine + Phosphate  (cytosol)
   Genes: surE [PA3625]

15. 5'-nucleotidase (dAMP), EC 3.1.3.5, 3.1.3.89
   dAMP + H2O -> Deoxyadenosine + Phosphate  (cytosol)
   Genes: surE [PA3625]

16. Deoxyadenosine deaminase, EC 3.5.4.4
   Deoxyadenosine + H2O + H+ -> Deoxyinosine + Ammonium  (cytosol)
   Genes: PA0148

17. 5'-nucleotidase (AMP), EC 3.1.3.5
   AMP + H2O -> Adenosine + Phosphate  (cytosol)
   Genes: surE [PA3625]

18. Adenosine deaminase, EC 3.5.4.4
   Adenosine + H2O + H+ -> Inosine + Ammonium  (cytosol)
   Genes: PA0148

19. 5'-nucleotidase (dGMP), EC 3.1.3.5, 3.1.3.89
   dGMP + H2O -> Deoxyguanosine + Phosphate  (cytosol)
   Genes: surE [PA3625]

20. ribonucleoside-triphosphate reductase (ATP), EC 1.17.4.2
   ATP + Reduced thioredoxin -> dATP + H2O + Oxidized thioredoxin  (cytosol)
   Genes: nrdD [PA1920]

21. ribonucleoside-triphosphate reductase (GTP), EC 1.17.4.2
   GTP + Reduced thioredoxin -> dGTP + H2O + Oxidized thioredoxin  (cytosol)
   Genes: nrdD [PA1920]

22. ribonucleoside-triphosphate reductase (CTP), EC 1.17.4.2
   CTP + Reduced thioredoxin -> dCTP + H2O + Oxidized thioredoxin  (cytosol)
   Genes: nrdD [PA1920]

23. dCTP deaminase, EC 3.5.4.13
   dCTP + H2O + H+ -> dUTP + Ammonium  (cytosol)
   Genes: PA3480

24. ribonucleoside-triphosphate reductase (UTP), EC 1.17.4.2
   UTP + Reduced thioredoxin -> dUTP + H2O + Oxidized thioredoxin  (cytosol)
   Genes: nrdD [PA1920]

Genes: PA0148, cmk, PA3480, PA4645, surE, nrdD